553184.4 (emmamglass/ProbioticsAndWomensHealth): Amino sugar and nucleotide sugar metabolism
Organism: Lancefieldella rimae ATCC 49626
11 reactions and 11 genes.
The model file names no subsystems; reactions are grouped by the subsystem or pathway that their identifiers have in BiGG, VMH, KEGG or MetaCyc, so a group may be only a fragment of its pathway.
Gene identifiers with a prefix, such as apv:Apar_0927, appear to be sequence matches in KEGG and can belong to other species.

1. N-Acetyl-D-glucosamine 6-phosphate 2-epimerase (rxn01506_c), EC 5.1.3.9
   N-Acetyl-D-glucosamine 6-phosphate <-> N-Acetylmannosamine 6-phosphate  (cytosol)
   Genes: apv:Apar_0927

2. Protein-N(pai)-phosphohistidine:sugar N(pai)-phosphotransferase (rxn15746_c), EC 2.7.1.69
   N-Acetylmuramate + Protein N-pros-phosphohistidine <-> 2-acetamido-3-O-[(1R)-1-carboxylatoethyl]-2-deoxy-6-O-phosphonato-beta-D-glucopyranose + Protein histidine  (cytosol)
   Genes: apv:Apar_0904 or apv:Apar_1077

3. chitobiose N-acetylglucosaminohydrolase (rxn15005_c), EC 3.2.1.52
   Chitobiose + H2O <-> 2 N-Acetyl-beta-D-glucosamine  (cytosol)
   Genes: acit:HPK19_25640

4. N-Acetyl-D-glucosamine-6-phosphate amidohydrolase (rxn01484_c), EC 3.5.1.25
   H2O + N-Acetyl-D-glucosamine 6-phosphate <-> Acetate + D-Glucosamine phosphate  (cytosol)
   Genes: apv:Apar_1061

5. Phosphoglucosamine Mutase (rxn32450_c), EC 5.4.2.10
   D-Glucosamine phosphate <-> D-Glucosamine1-phosphate  (cytosol)
   Genes: apv:Apar_1248

6. Glucosamine-1-Phosphate N-Acetyltransferase (rxn30020_c), EC 2.3.1.157
   D-Glucosamine1-phosphate + Acetyl-CoA -> CoA + H+ + N-Acetyl-D-glucosamine1-phosphate  (cytosol)
   Genes: apv:Apar_0343

7. Udp-N-Acetylglucosamine Diphosphorylase (rxn30068_c), EC 2.7.7.23
   N-Acetyl-D-glucosamine1-phosphate + UTP <-> UDP-N-acetylglucosamine + PPi  (cytosol)
   Genes: apv:Apar_0343

8. Phosphoenolpyruvate:Udp-N-Acetyl-D-Glucosamine 1-Carboxyvinyl-Transferase (rxn00461_c), EC 2.5.1.7
   UDP-N-acetylglucosamine + Phosphoenolpyruvate -> UDP-N-acetylglucosamine enolpyruvate + Phosphate  (cytosol)
   Genes: apv:Apar_1296 or aji:C0Z10_06075

9. UDP-N-acetylmuramate:NADP+ oxidoreductase (rxn02285_c), EC 1.1.1.158, 1.3.1.98
   NADP + UDP-MurNAc <-> NADPH + H+ + UDP-N-acetylglucosamine enolpyruvate  (cytosol)
   Genes: apv:Apar_0355

10. UDP-N-acetylmuramate:NADP+ oxidoreductase (rxn02284_c), EC 1.1.1.158, 1.3.1.98
   UDP-MurNAc + NAD <-> NADH + H+ + UDP-N-acetylglucosamine enolpyruvate  (cytosol)
   Genes: apv:Apar_0355

11. D-Glucosamine-6-Phosphate Aminohydrolase (Ketol Isomerizing) (rxn15061_c), EC 3.5.99.6
   H2O + D-Glucosamine phosphate <-> NH3 + 6-O-phosphonato-beta-D-fructofuranose  (cytosol)
   Genes: apv:Apar_0167

Genes: apv:Apar_0927, apv:Apar_0343, apv:Apar_1248, apv:Apar_1296, aji:C0Z10_06075, apv:Apar_0167, apv:Apar_0904, apv:Apar_1077, acit:HPK19_25640, apv:Apar_1061, apv:Apar_0355